Histidine metabolism in Dorea formicigenerans 4 6 53AFAA
Subsystem of AGORA2 Dorea formicigenerans 4 6 53AFAA, a genome-scale metabolic model of Dorea formicigenerans 4 6 53AFAA, version 2.01. It holds 14 reactions and 19 genes.

reaction | equation | compartment | EC | gene rule | PMID
ATP phosphoribosyltransferase | ATP + 5-Phospho-alpha-D-ribose 1-diphosphate → Diphosphate + 1-(5-Phosphoribosyl)-ATP | cytosol | 2.4.2.17 | WP_005336290.1 or HMPREF9457_RS00485 | -
phosphoribosyl-ATP pyrophosphatase | H2O + 1-(5-Phosphoribosyl)-ATP → H+ + Diphosphate + 1-(5-Phosphoribosyl)-AMP | cytosol | 3.6.1.31 | HMPREF9457_RS18990 and HMPREF9457_RS18990 | -
phosphoribosyl-AMP cyclohydrolase | H2O + 1-(5-Phosphoribosyl)-AMP → 1-(5-Phosphoribosyl)-5-[(5-phosphoribosylamino)methylideneamino]imidazole-4-carboxamide | cytosol | 3.5.4.19 | HMPREF9457_RS18990 and HMPREF9457_RS18990 | -
1-(5-phosphoribosyl)-5-[(5-phosphoribosylamino)methylideneamino)imidazole-4-carboxamide isomerase | 1-(5-Phosphoribosyl)-5-[(5-phosphoribosylamino)methylideneamino]imidazole-4-carboxamide ⇌ 5-[(5-phospho-1-deoxyribulos-1-ylamino)methylideneamino]-1-(5-phosphoribosyl)imidazole-4-carboxamide | cytosol | 5.3.1.16 | WP_005339749.1 or HMPREF9457_RS18990 or HMPREF9457_RS10195 | -
Imidazole-glycerol-3-phosphate synthase | L-glutamine + 5-[(5-phospho-1-deoxyribulos-1-ylamino)methylideneamino]-1-(5-phosphoribosyl)imidazole-4-carboxamide → 5-Amino-1-(5-Phospho-D-ribosyl)imidazole-4-carboxamide + D-erythro-1-(Imidazol-4-yl)glycerol 3-phosphate + L-glutamate + H+ | cytosol | 2.4.2.- | (HMPREF9457_RS02520 or WP_005337012.1) and HMPREF9457_RS02515 | -
imidazoleglycerol-phosphate dehydratase | D-erythro-1-(Imidazol-4-yl)glycerol 3-phosphate → H2O + 3-(Imidazol-4-yl)-2-oxopropyl phosphate | cytosol | 4.2.1.19 | HMPREF9457_RS00495 or WP_005336294.1 | -
Histidinol-phosphate aminotransferase (EC 2.6.1.9) | 2-Oxoglutarate + L-Histidinol phosphate ⇌ L-glutamate + 3-(Imidazol-4-yl)-2-oxopropyl phosphate | cytosol | 2.6.1.9 | (HMPREF9457_RS02885 or WP_005342135.1) and unknown gene | -
formimidoylglutamase | N-Formimidoyl-L-glutamate + H2O + H+ → Formamide + L-glutamate | cytosol | 3.5.3.8 | HMPREF9457_RS02370 | -
histidinol-phosphatase | H2O + L-Histidinol phosphate → L-Histidinol + phosphate | cytosol | 3.1.3.15 | HMPREF9457_RS01385 | -
histidinol dehydrogenase | H2O + L-Histidinol + 2 NAD+ → 3 H+ + L-histidine + 2 NADH | cytosol | 1.1.1.23 | WP_005336292.1 or HMPREF9457_RS00490 | -
L-histidinol:NAD+ oxidoreductase | L-Histidinol + NAD+ ⇌ H+ + L-Histidinal + NADH | cytosol | - | (WP_005336292.1 or HMPREF9457_RS00490) or (WP_005336292.1 or HMPREF9457_RS00490) | -
L-histidinal:NAD+ oxidoreductase | H2O + L-Histidinal + NAD+ → 2 H+ + L-histidine + NADH | cytosol | - | (WP_005336292.1 or HMPREF9457_RS00490) or (WP_005336292.1 or HMPREF9457_RS00490) | -
Imidazole Acetaldeyde Dehydrogenase | H2O + imidazole-4-acetaldehyde + NAD+ → 2 H+ + imidazol-4-ylacetate + NADH | cytosol | 1.2.1.3 | HMPREF9457_RS14510 or WP_005341294.1 | -
N-Formyl-L-aspartate amidohydrolase | H2O + N-Formyl-L-aspartate ⇌ L-aspartate + Formate | cytosol | - | HMPREF9457_RS09045 | -